One subsystem of bin_006 (David-Lee86/min-com-choc), a genome-scale metabolic model of an organism or community that the file does not name: 5 reactions and 8 genes.

1. D-Glucono-1,5-lactone lactonohydrolase
   D-glucono-1,5-lactone + H2O => H+ + D-gluconate  (cytosol)

2. 2-ketogluconate reductase
   D-gluconate + an oxidized electron carrier => 2-keto-D-gluconate + a reduced two electron carrier  (cytosol)
   Genes: (bin_006_contig64_90171_90908_+) or (bin_006_contig64_90911_91468_+) or (bin_006_contig64_91347_92657_+)

3. ATP:2-dehydro-D-gluconate 6-phosphate
   2-keto-D-gluconate + ATP => H+ + 2-dehydro-6-phospho-D-gluconate + ADP  (cytosol)

4. 6-Phospho-2-dehydro-D-gluconate:NAD+ 2-oxidoreductase
   2-dehydro-6-phospho-D-gluconate + NAD(P)H + H+ => D-gluconate 6-phosphate + NAD(P)+  (cytosol)
   Genes: bin_006_contig59_122236_123213_-

5. D-glucose:ubiquinone oxidoreductase
   a ubiquinone [cytosol] + D-glucopyranose [extracellular] => a ubiquinol [cytosol] + D-glucono-1,5-lactone [extracellular]
   Genes: (bin_006_contig64_71206_73587_+) or (bin_006_contig59_28400_28768_-) or (bin_006_contig59_28765_30108_-) or (bin_006_contig59_30243_30596_-)

Subsystem: glucose degradation (oxidative)